CparvumIowaII (acalvarezy/Crypto_transcriptomics), a genome-scale metabolic model of an organism or community that the file does not name: subsystems with one or two reactions
The model file names no subsystems; reactions are grouped by the subsystem or pathway that their identifiers have in BiGG, VMH, KEGG or MetaCyc, so a group may be only a fragment of its pathway.

- ATP + L-Glutamate + Ammonium -> ADP + L-Glutamine + H+ + Phosphate in the cytoplasm. Glutamine synthetase (EC 6.3.1.2), encoded by cgd6_4570-RA-p1.
- 2-Oxoglutarate + L-Glutamine + H+ + NADH -> 2 L-Glutamate + NAD+ in the cytoplasm. Glutamate synthase  NADH2 (EC 1.4.1.14), no gene assigned.
Subsystem: Glutamate metabolism

- Oxidized glutathione + H+ + NADPH -> 2 Reduced glutathione + NADP+ in the cytoplasm. Glutathione oxidoreductase (EC 1.8.1.7), encoded by cgd2_4320-RA-p1 or cgd6_3970-RA-p1.
Subsystem: Cofactor and Prosthetic Group Biosynthesis

- S-Adenosyl-L-homocysteine + H2O -> Adenosine + L-Homocysteine in the cytoplasm. Adenosylhomocysteinase (EC 3.3.1.1), encoded by cgd3_80-RA-p1.
- S-Adenosyl-L-methionine + L-Homocysteine -> S-Adenosyl-L-homocysteine + H+ + L-Methionine in the cytoplasm. Homocysteine S-methyltransferase (EC 2.1.1.10), no gene assigned.
Subsystem: Methionine Metabolism

- Acetate + ATP + CoA -> Acetyl-CoA + AMP + Diphosphate in the cytoplasm. Acetyl-CoA synthetase (EC 6.2.1.1), encoded by cgd1_3710-RA-p1.
- Acetyl-CoA + 2 H+ + 2 NADH -> CoA + Ethanol + 2 NAD+ in the cytoplasm. Acetaldehyde dehydrogenase, encoded by cgd8_1700-RA-p1.
Subsystem: Pyruvate metabolism

- ATP + H+ + Sulfate -> Adenosine 5'-phosphosulfate + Diphosphate in the cytoplasm. Sulfate adenylyltransferase (EC 2.7.7.4), encoded by cgd6_3990-RA-p1.
- AMP + GTP -> ADP + GDP in the mitochondrion. Adentylate kinase  GTP (EC 2.7.4.10, 2.7.4.4), encoded by cgd1_3140-RA-p1.
Subsystem: Nucleotides

- ADP [mitochondrion] + ATP [cytoplasm] + 3 H+ [mitochondrion] -> ADP [cytoplasm] + ATP [mitochondrion] + 3 H+ [cytoplasm]. ADP/ATP transporter, mitochondrial, encoded by cgd8_1210-RA-p1.
- -> DGDP + DGTP + H+ in the cytoplasm. Deoxynucleotide carrier (dgtp), mitochondrial, no gene assigned.
Subsystem: Transport, mitochondria

- ADP [cytoplasm] + ATP [mitochondrion] + H+ [cytoplasm] -> ADP [mitochondrion] + ATP [cytoplasm] + H+ [mitochondrion]. ADPATP transporter  mitochondrial, encoded by cgd8_1210-RA-p1.
Subsystem: Transport, Mitochondrial

- Dihydroxyacetone phosphate + H+ + NADH -> Glycerol 3-phosphate + NAD+ in the cytoplasm. Glycerol 3 phosphate dehydrogenase  NAD (EC 1.1.1.94, 1.1.1.8), encoded by cgd2_210-RA-p1.
- Dihydroxyacetone phosphate + Hydrogen peroxide -> Glycerol 3-phosphate + O2 in the cytoplasm. Glycerol-3-phosphate oxidase (EC 1.1.3.21), no gene assigned.
Subsystem: Glycerophospholipid metabolism

- ATP + D-Glucose -> ADP + Beta D glucose 6 phosphate + H+ in the cytoplasm. Glucokinase (EC 2.7.1.2), encoded by cgd6_3800-RA-p1.
Subsystem: GlycolysisGluconeogenesis

- Fumarate + H2O -> L-Malate in the cytoplasm. Fumarase (EC 4.2.1.2), no gene assigned.
- L-Malate + NAD+ -> H+ + NADH + Oxaloacetate in the cytoplasm. Malate dehydrogenase (EC 1.1.1.37, 1.1.1.299), encoded by cgd7_470-RA-p1 or cgd7_480-RA-p1.
Subsystem: Citric Acid Cycle

- H2O + Diphosphate -> H+ + 2 Phosphate in the cytoplasm. Inorganic diphosphatase (EC 3.6.1.1), encoded by cgd4_1400-RA-p1.
Subsystem: Anaplerotic Reactions

- ATP + H2O -> AMP + H+ + Diphosphate in the mitochondrion. Nucleoside-Triphosphate Diphosphatase, no gene assigned.
Subsystem: Nucleotide Metabolism

- 2 Reduced glutathione + Hydrogen peroxide -> Oxidized glutathione + 2 H2O in the extracellular. Glutathione peroxidase (EC 1.11.1.9), no gene assigned.
- Reduced glutathione + H2O -> Cys Gly + L-Glutamate in the cytoplasm. Glutathione hydralase (periplasmic) (EC 3.4.19.13), no gene assigned.
Subsystem: Glutathione metabolism

- Beta-1,3/1,4-glucan (Barley, n=1500, Glc beta1->3,4 Glc) + 249 H2O -> 250 Beta-1,3/1,4-glucan (Barley, n=6, Glc beta1->3,4 Glc) in the extracellular. Glucan hydrolysis by beta-1,4- and beta-1,3 glucosidase, no gene assigned.
- Beta-1,3/1,4-glucan (Barley, n=6, Glc beta1->3,4 Glc) + 5 H2O -> 6 D-Glucose in the cytoplasm. Glucan hydrolysis by beta-1,4- and beta-1,3 glucosidase, no gene assigned.
Subsystem: Glucan Metabolism

- Pyridoxamine + Pyruvate -> L-Alanine + Pyridoxal in the cytoplasm. Pyridoxamine-pyruvic transaminase, no gene assigned.
Subsystem: Vitamin B6 metabolism

- L-Asparagine + H2O + H+ -> L-Aspartate + Ammonium in the cytoplasm. Asparaginase (EC 3.5.1.1, 3.5.5.4, 3.5.1.38), no gene assigned.
Subsystem: Alanine and aspartate metabolism;Nitrogen metabolism

- 2 H2O + Ammonium + 0.5 O2 + Pyridoxal -> 2 Hydrogen peroxide + Pyridoxamine in the cytoplasm. Pyridoxal oxidase (EC 1.4.3.5), no gene assigned.
Subsystem: Pyridoxine Metabolism

- ATP + Alpha-D-Ribose 5-phosphate -> AMP + H+ + 5-Phospho-alpha-D-ribose 1-diphosphate in the cytoplasm. Phosphoribosylpyrophosphate synthetase (EC 2.7.6.1), no gene assigned.
Subsystem: Histidine metabolism

- L-Glutamate + Oxaloacetate -> 2-Oxoglutarate + L-Aspartate in the cytoplasm. Aspartate transaminase (EC 2.6.1.1), no gene assigned.
Subsystem: Alanine and Aspartate Metabolism